A KEGG organism pathway
Organism: Chlamydia psittaci VS225 (Prokaryotes > Bacteria > Chlamydiota > Chlamydia)
Genes are placed on KEGG's reference pathway by orthology. The organism may not use every step.

Reaction sequence 1:
(1) Pyruvate + Thiamin diphosphate => 2-(alpha-Hydroxyethyl)thiamine diphosphate. Pyruvate + Thiamin diphosphate <=> 2-(alpha-Hydroxyethyl)thiamine diphosphate + CO2 (R00014, EC 1.2.4.1). Catalysed by pyruvate dehydrogenase E1 component subunit alpha: pdhA (B600_0555); pyruvate dehydrogenase E1 component subunit beta: pdhB (B600_0554).
(2) 2-(alpha-Hydroxyethyl)thiamine diphosphate + Enzyme N6-(lipoyl)lysine <=> [Dihydrolipoyllysine-residue acetyltransferase] S-acetyldihydrolipoyllysine + Thiamin diphosphate (R03270, EC 1.2.4.1). Catalysed by pyruvate dehydrogenase E1 component subunit alpha: pdhA; pyruvate dehydrogenase E1 component subunit beta: pdhB.
(3) [Dihydrolipoyllysine-residue acetyltransferase] S-acetyldihydrolipoyllysine <=> Acetyl-CoA + Enzyme N6-(dihydrolipoyl)lysine. Acetyl-CoA + Enzyme N6-(dihydrolipoyl)lysine <=> CoA + [Dihydrolipoyllysine-residue acetyltransferase] S-acetyldihydrolipoyllysine (R02569, EC 2.3.1.12). Catalysed by pyruvate dehydrogenase E2 component (dihydrolipoyllysine-residue acetyltransferase): B600_0553.
* Alternative to steps 1-3: Pyruvate => Acetyl-CoA. Pyruvate + CoA + NAD+ <=> Acetyl-CoA + CO2 + NADH + H+ (R00209, EC 1.2.1.104). Catalysed by pyruvate dehydrogenase E1 component subunit alpha: pdhA; pyruvate dehydrogenase E1 component subunit beta: pdhB; dihydrolipoyl dehydrogenase: lpdA (B600_1063); pyruvate dehydrogenase E2 component (dihydrolipoyllysine-residue acetyltransferase): B600_0553.
(4) Enzyme N6-(dihydrolipoyl)lysine <=> Enzyme N6-(lipoyl)lysine. Enzyme N6-(dihydrolipoyl)lysine + NAD+ <=> Enzyme N6-(lipoyl)lysine + NADH + H+ (R07618, EC 1.8.1.4). Catalysed by dihydrolipoyl dehydrogenase: lpdA.

Further reactions:
* Oxaloacetate <=> (S)-Malate. (S)-Malate + NAD+ <=> Oxaloacetate + NADH + H+ (R00342, EC 1.1.1.37). Catalysed by malate dehydrogenase: mdh (B600_0839).
* Phosphoenolpyruvate => Pyruvate. ATP + Pyruvate <=> ADP + Phosphoenolpyruvate (R00200, EC 2.7.1.40). Catalysed by pyruvate kinase: pyk (B600_0774).
* Acetyl-CoA => Malonyl-CoA. ATP + Acetyl-CoA + HCO3- <=> ADP + Orthophosphate + Malonyl-CoA (R00742, EC 6.4.1.2). Catalysed by acetyl-CoA carboxylase, biotin carboxylase subunit: accC (B600_0641); acetyl-CoA carboxylase carboxyl transferase subunit alpha: B600_0442; acetyl-CoA carboxylase carboxyl transferase subunit beta: accD (B600_0403); acetyl-CoA carboxylase biotin carboxyl carrier protein: B600_0639.
* Phosphoenolpyruvate => Pyruvate. Nucleoside triphosphate + Pyruvate <=> NDP + Phosphoenolpyruvate (R02320, EC 2.7.1.40). Catalysed by pyruvate kinase: pyk.
* Oxaloacetate <=> Phosphoenolpyruvate. GTP + Oxaloacetate <=> GDP + Phosphoenolpyruvate + CO2 (R00431, EC 4.1.1.32). Catalysed by phosphoenolpyruvate carboxykinase (GTP): B600_1043.
* Oxaloacetate <=> Phosphoenolpyruvate. ITP + Oxaloacetate <=> IDP + Phosphoenolpyruvate + CO2 (R00726, EC 4.1.1.32). Catalysed by phosphoenolpyruvate carboxykinase (GTP): B600_1043.
* (S)-Malate <=> Fumarate. (S)-Malate <=> Fumarate + H2O (R01082, EC 4.2.1.2). Catalysed by fumarate hydratase, class II: fumC (B600_0854).

Compounds on the reference map, across all species:
Pyruvate; Acetyl-CoA; Acetate; Oxaloacetate; Succinate; Formate; Thiamin diphosphate; Phosphoenolpyruvate; Malonyl-CoA; Acetaldehyde; Fumarate; (S)-Malate; (S)-Lactate; Acetyl phosphate; (R)-Lactate; Acetoacetyl-CoA; (S)-Lactaldehyde; Ethanol; Methylglyoxal; (R)-Lactaldehyde; (R)-2-Hydroxybutane-1,2,4-tricarboxylate; (R)-2-Ethylmalate; alpha-Isopropylmalate; Acetylenedicarboxylate; (R)-S-Lactoylglutathione; 2-Hydroxyethylenedicarboxylate; 2-(alpha-Hydroxyethyl)thiamine diphosphate; Acetyl adenylate; 2-Propylmalate; Enzyme N6-(lipoyl)lysine; Enzyme N6-(dihydrolipoyl)lysine; [Dihydrolipoyllysine-residue acetyltransferase] S-acetyldihydrolipoyllysine

Name of this pathway: Pyruvate metabolism - Chlamydia psittaci VS225
KEGG pathway cpsv00620
Class: Metabolism > Carbohydrate metabolism

Modules complete in this genome:
* Pyruvate oxidation, pyruvate => acetyl-CoA (M00307)

Related pathways:
* Glycolysis / Gluconeogenesis; Citrate cycle (TCA cycle); Fatty acid biosynthesis; Alanine, aspartate and glutamate metabolism; Glycine, serine and threonine metabolism; Valine, leucine and isoleucine biosynthesis; Lysine biosynthesis; Glyoxylate and dicarboxylate metabolism; Propanoate metabolism; Nicotinate and nicotinamide metabolism
